Organism: Saccharomyces cerevisiae
Category: Metabolite Pathway / Metabolic

## Description
The biosynthesis of cardiolipin (CL) begins in the endoplasmic reticulum. Glycerone phosphate interacts with an NADPH resulting in the release of NADP and glycerol 3-phosphate. Glycerol 3-phosphate reacts with glycerol-3-phosphate O-acyltransferase resulting in the release of 1-acyl-sn-glycerol 3-phosphate (lysophosphatidic acid or LysoPA). The resulting compound reacts with an acyl-CoA via lysophosphatidate acyltransferase, resulting in the release of a phosphatidic acid (PA or 1,2-diacyl-sn-glycerol 3-phosphate). Phosphatidic acid is transported to the mitochondrial outer membrane. Once in, it gets transported into the mitochondrial inner membrane. The phosphatidic acid reacts with cytidine triphosphate through a phosphatidate cytidyltransferase resulting in the release of a CDP-diacylglycerol (CDP-DG). The resulting compound reacts with a glycerol 3-phosphate through a CDP-diacylglycerol-glycerol-3-phosphate 3-phosphatidyltransferase resulting in the release of cytidine monophosphate and phosphatidylglycerophosphate (PGP). PGP reacts with phosphatidylglycerophosphatase GEP4 resulting in the release of phosphatidylglycerol (PG). PG reacts with a CDP-DG through a cardiolipin synthase resulting in the release of CL and cytidine monophosphate. Cardiolipin remodelling begins with the removal of an acyl chain to form 1-monolysocardiolipin (1-MLCL) via the lipase Cld1p. This is followed by the enzyme Taz1p transferring an acyl chain from a phospholipid (e.g. phosphatidylcholine) to reform cardiolipin.

## Proteins
Glycerol-3-phosphate O-acyltransferase 2 (GPT2, P36148); Glycerol-3-phosphate O-acyltransferase 1 (SCT1, P32784); acyl-CoA:lyso-phospholipid acyltransferase (ALE1, Q08548); Probable 1-acyl-sn-glycerol-3-phosphate acyltransferase (SLC1, P33333); Lipase 4 (TGL4, P36165); Lysophosphatidic acid:oleoyl-CoA acyltransferase 1 (LOA1, Q06508); Lipase 5 (TGL5, Q12043); CDP-diacylglycerol--glycerol-3-phosphate 3-phosphatidyltransferase (PGS1, P25578); Phosphatidate cytidylyltransferase, mitochondrial (TAM41, P53230); Phosphatidylglycerophosphatase GEP4, mitochondrial (GEP4, P38812); Protein UPS1, mitochondrial (UPS1, Q05776); Mitochondrial distribution and morphology protein 34 (MDM34, P53083); Phosphatidate cytidylyltransferase (CDS1, P38221); Mitochondrial distribution and morphology protein 35 (MDM35, O60200); Maintenance of mitochondrial morphology protein 1 (MMM1, P41800); Mitochondrial distribution and morphology protein 10 (MDM10, P18409); Mitochondrial distribution and morphology protein 12 (MDM12, Q92328); Cardiolipin synthase (CMP-forming) (CRD1, Q07560); lipase Cldp1 (CENPK1137D_3078, N1P9W4); transacylase Taz1p (CENPK1137D_1833, N1NWI7)

## Metabolites
(2E)-Hexadecenoyl-CoA; 1-MLCL(0:0/14:1(9Z)/14:1(9Z)/16:0); 1-palmitoylglycerol 3-phosphate; 2-MLCL(14:1(9Z)/14:1(9Z)/16:0/0:0); CDP-DG(14:1(9Z)/14:1(9Z)); CDP-DG(16:0/20:0); CL(14:1(9Z)/14:1(9Z)/16:0/20:0); Coenzyme A; Cytidine monophosphate; Cytidine triphosphate; Glycerol 3-phosphate; Glycerone phosphate; Hydrogen Ion; NADP; NADPH; PA(14:1(9Z)/14:1(9Z)); PG(16:0/16:0); PGP(16:0/16:0); Palmityl-CoA; Phosphate; Pyrophosphate; Water

## Reactions
1. Hydrogen Ion + Glycerone phosphate + NADPH => NADP + Glycerol 3-phosphate
2. (2E)-Hexadecenoyl-CoA + Glycerol 3-phosphate => Coenzyme A + 1-palmitoylglycerol 3-phosphate; enzyme: Glycerol-3-phosphate O-acyltransferase (GPT2, SCT1)
3. Palmityl-CoA + 1-palmitoylglycerol 3-phosphate => Coenzyme A + PA(14:1(9Z)/14:1(9Z)); enzyme: oleoyl-CoA: lysophosphatidate acyltransferase (LOA1, ALE1, TGL4, SLC1, TGL5)
4. Transport: PA(14:1(9Z)/14:1(9Z)) [Mitochondrial Outer Membrane] => PA(14:1(9Z)/14:1(9Z)) [Inner Membrane]; transporter: Ups1/Mdm35p heterodimer (UPS1, MDM35)
5. Transport: PA(14:1(9Z)/14:1(9Z)) [Endoplasmic Reticulum] => PA(14:1(9Z)/14:1(9Z)) [Mitochondrial Outer Membrane]; transporter: ERMES COMPLEX (MMM1, MDM12, MDM10, MDM34)
6. Cytidine triphosphate + Hydrogen Ion + PA(14:1(9Z)/14:1(9Z)) => CDP-DG(14:1(9Z)/14:1(9Z)) + Pyrophosphate; enzyme: Phosphatidate cytidylyltransferase (CDS1, TAM41); EC 2.7.7.41
7. CDP-DG(14:1(9Z)/14:1(9Z)) + Glycerol 3-phosphate => Cytidine monophosphate + PGP(16:0/16:0) + Hydrogen Ion; enzyme: CDP-diacylglycerol--glycerol-3-phosphate 3-phosphatidyltransferase (PGS1); EC 2.7.8.5
8. Water + PGP(16:0/16:0) => PG(16:0/16:0) + Phosphate; enzyme: Phosphatidylglycerophosphatase GEP4, mitochondrial (GEP4); EC 3.1.3.27
9. PG(16:0/16:0) + CDP-DG(16:0/20:0) => Cytidine monophosphate + CL(14:1(9Z)/14:1(9Z)/16:0/20:0) + Hydrogen Ion; enzyme: Cardiolipin synthase (CMP-forming) (CRD1); EC 2.7.8.41
10. CL(14:1(9Z)/14:1(9Z)/16:0/20:0) => CL(14:1(9Z)/14:1(9Z)/16:0/20:0) (the change is not specified)
11. CL(14:1(9Z)/14:1(9Z)/16:0/20:0) => 1-MLCL(0:0/14:1(9Z)/14:1(9Z)/16:0); enzyme: lipase Cldp1 (CENPK1137D_3078)
12. 1-MLCL(0:0/14:1(9Z)/14:1(9Z)/16:0) => 2-MLCL(14:1(9Z)/14:1(9Z)/16:0/0:0)
13. 2-MLCL(14:1(9Z)/14:1(9Z)/16:0/0:0) => 2-MLCL(14:1(9Z)/14:1(9Z)/16:0/0:0) (the change is not specified)
14. 2-MLCL(14:1(9Z)/14:1(9Z)/16:0/0:0) => CL(14:1(9Z)/14:1(9Z)/16:0/20:0); enzyme: transacylase Taz1p (CENPK1137D_1833)

## References
PMID 8196651, PMID 7961476, PMID 15210723, PMID 7476212, PMID 8789261, PMID 9169874, PMID 11544256, PMID 8196765, PMID 24374639, PMID 7608137, PMID 1332308, PMID 8972579, PMID 8203164

Pathway: Cardiolipin Biosynthesis CL(14:1(9Z)/14:1(9Z)/16:0/20:0) (SMP0009736, PW010594)